One subsystem of filtered-Reactions.tbl (DriesClose/Validation-PaRMMoSaHN), a genome-scale metabolic model of an organism or community that the file does not name: 4 reactions and 4 genes.

1. ATP:(R)-glycerate 2-phosphotransferase, EC 2.7.1.31
   ATP + Glycerate → H+ + ADP + 2-Phospho-D-glycerate  (cytosol)
   Genes: KDHFCO_08775 or KDHFCO_08780

2. L-Serine:glyoxylate aminotransferase, EC 2.6.1.45
   Glyoxalate + L-Serine ⇌ Glycine + Hydroxypyruvate  (cytosol)
   Genes: KDHFCO_02425

3. 5,10-Methylenetetrahydrofolate:glycine hydroxymethyltransferase, EC 2.1.2.1
   H2O + Glycine + 5-10-Methylenetetrahydrofolate ⇌ L-Serine + Tetrahydrofolate  (cytosol)
   Genes: KDHFCO_02995

4. 5,10-methylenetetrahydromethanopterin:glycine hydroxymethyltransferase, EC 2.1.2.1
   L-Serine + H4MPT → H2O + Glycine + 5,10-Methylenetetrahydromethanopterin  (cytosol)
   Genes: KDHFCO_02995

Genes: KDHFCO_02425, KDHFCO_02995, KDHFCO_08775, KDHFCO_08780

Subsystem: photorespiration II